One subsystem of AGORA2 Lactobacillus iners AB 1, a genome-scale metabolic model of Lactobacillus iners AB 1, version 2.01: 8 reactions and 6 genes.
Reactions are grouped by the subsystem they have in other AGORA2 strains.

reaction | equation | compartment | EC | gene rule | PMID
acyl-carrier protein synthase | apoprotein + CoA -> acyl carrier protein + H+ + adenosine 3,5-bismonophosphate(4-) | cytoplasm | 2.7.8.7 | LINAB1_RS0100985 | -
Pantothenate Kinase | ATP + (R)-Pantothenate -> D-4-Phosphopantothenate + ADP + H+ | cytoplasm | 2.7.1.33 | 713605.5.689_7.peg | -
Phosphopantothenate-Cysteine Ligase | D-4-Phosphopantothenate + ATP + L-cysteine -> N-((R)-4-Phosphopantothenoyl)-L-cysteine + AMP + H+ + Diphosphate | cytoplasm | 6.3.2.-, 6.3.2.5 | LINAB1_RS0100880 | -
Phosphopantothenoylcysteine Decarboxylase | N-((R)-4-Phosphopantothenoyl)-L-cysteine + H+ -> CO2 + Pantetheine 4-phosphate | cytoplasm | 4.1.1.36 | 713605.5.163.peg | -
Phosphopantetheine Adenylyltransferase (Ec 2.7.7.3) | ATP + H+ + Pantetheine 4-phosphate -> Dephospho-CoA + Diphosphate | cytoplasm | - | 713605.5.1010_15.peg | -
Dephospho Coenzyme A Kinase | ATP + Dephospho-CoA -> ADP + CoA + H+ | cytoplasm | 2.7.1.24 | 713605.5.827_12.peg | -
ATP:Pantothenate 4-Phosphotransferase | ATP + pantetheine <-> ADP + H+ + Pantetheine 4-phosphate | cytoplasm | 2.7.1.33 | 713605.5.689_7.peg | -
(R)-4-Phosphopantothenate:L-Cysteine Ligase Ec:6.3.2.5 | D-4-Phosphopantothenate + CTP + L-cysteine -> N-((R)-4-Phosphopantothenoyl)-L-cysteine + CMP + H+ + Diphosphate | cytoplasm | 6.3.2.5 | 713605.5.163.peg | -

Subsystem: CoA synthesis